Fatty acid synthesis in Pseudomonas aeruginosa E2 (part 1 of 2)
Subsystem of AGORA2 Pseudomonas aeruginosa E2, a genome-scale metabolic model of Pseudomonas aeruginosa E2, version 2.01. It holds 144 reactions and 61 genes.
Reactions are grouped by the subsystem they have in other AGORA2 strains.

1. 2-methylpropionyl-ACPmalonyl-[acyl-carrier-protein] C-acyltransferase (decarboxylating), EC 2.3.1.41
   2-methylpropionyl-ACP,isobutyryl-ACP + proton + Malonyl-[acyl-carrier protein] => 4-methyl-3-oxo-pentanoyl-ACP + acyl carrier protein + Carbon dioxide  (cytoplasm)
   Genes: (P998_RS27515 or P998_RS13130) and (P998_RS11285 or P998_RS11510)

2. 4-methyl-3-oxo-pentanoyl-ACPNADP+ oxidoreductase, EC 1.1.1.100
   4-methyl-3-oxo-pentanoyl-ACP + proton + Nicotinamide adenine dinucleotide phosphate - reduced <=> 4-methyl-3-hydroxy-pentanoyl-ACP + Nicotinamide adenine dinucleotide phosphate  (cytoplasm)
   Genes: P998_RS13120 or P998_RS25500

3. 3-methylbutanoyl-ACPmalonyl-[acyl-carrier-protein] C-acyltransferase (decarboxylating), EC 2.3.1.41
   3-methylbutanoyl-ACP,isovaleryl-ACP + proton + Malonyl-[acyl-carrier protein] => 5-methyl-3-oxo-hexanoyl-ACP + acyl carrier protein + Carbon dioxide  (cytoplasm)
   Genes: (P998_RS11510 or P998_RS11285) and (P998_RS27515 or P998_RS13130)

4. 5-methyl-3-oxo-hexanoyl-ACPNADP+ oxidoreductase, EC 1.1.1.100
   5-methyl-3-oxo-hexanoyl-ACP + proton + Nicotinamide adenine dinucleotide phosphate - reduced <=> 5-methyl-3-hydroxy-hexanoyl-ACP + Nicotinamide adenine dinucleotide phosphate  (cytoplasm)
   Genes: P998_RS25500 or P998_RS13120

5. 5-methyl-3-hydroxy-hexanoyl-ACP hydro-lyase, EC 4.2.1.59
   5-methyl-3-hydroxy-hexanoyl-ACP => 5-methyl-trans-hex-2-enoyl-ACP + Water  (cytoplasm)

6. 5-methyl-trans-hex-2-enoyl-ACPNAD+ oxidoreductase (A-specific), EC 1.3.1.9
   5-methyl-trans-hex-2-enoyl-ACP + proton + Nicotinamide adenine dinucleotide - reduced => 5-methyl-hexanoyl-ACP + Nicotinamide adenine dinucleotide  (cytoplasm)
   Genes: P998_RS19300

7. 5-methyl-hexanoyl-ACPmalonyl-[acyl-carrier-protein] C-acyltransferase (decarboxylating), EC 2.3.1.41
   5-methyl-hexanoyl-ACP + proton + Malonyl-[acyl-carrier protein] => 7-methyl-3-oxo-octanoyl-ACP + acyl carrier protein + Carbon dioxide  (cytoplasm)
   Genes: (P998_RS11510 or P998_RS11285) and (P998_RS27515 or P998_RS13130)

8. 7-methyl-3-oxo-octanoyl-ACPNADP+ oxidoreductase, EC 1.1.1.100
   7-methyl-3-oxo-octanoyl-ACP + proton + Nicotinamide adenine dinucleotide phosphate - reduced <=> 7-methyl-3-hydroxy-octanoyl-ACP + Nicotinamide adenine dinucleotide phosphate  (cytoplasm)
   Genes: P998_RS25500 or P998_RS13120

9. 7-methyl-3-hydroxy-octanoyl-ACP hydro-lyase, EC 4.2.1.59
   7-methyl-3-hydroxy-octanoyl-ACP => 7-methyl-trans-oct-2-enoyl-ACP + Water  (cytoplasm)

10. 7-methyl-trans-oct-2-enoyl-ACPNAD+ oxidoreductase (A-specific), EC 1.3.1.9
   7-methyl-trans-oct-2-enoyl-ACP + proton + Nicotinamide adenine dinucleotide - reduced => 7-methyl-octanoyl-ACP + Nicotinamide adenine dinucleotide  (cytoplasm)
   Genes: P998_RS19300

11. 7-methyl-octanoyl-ACPmalonyl-[acyl-carrier-protein] C-acyltransferase (decarboxylating), EC 2.3.1.41
   7-methyl-octanoyl-ACP + proton + Malonyl-[acyl-carrier protein] => 9-methyl-3-oxo-decanoyl-ACP + acyl carrier protein + Carbon dioxide  (cytoplasm)
   Genes: (P998_RS11510 or P998_RS11285) and (P998_RS27515 or P998_RS13130)

12. 9-methyl-3-oxo-decanoyl-ACPNADP+ oxidoreductase, EC 1.1.1.100
   9-methyl-3-oxo-decanoyl-ACP + proton + Nicotinamide adenine dinucleotide phosphate - reduced <=> 9-methyl-3-hydroxy-decanoyl-ACP + Nicotinamide adenine dinucleotide phosphate  (cytoplasm)
   Genes: P998_RS25500 or P998_RS13120

13. 9-methyl-3-hydroxy-decanoyl-ACP hydro-lyase, EC 4.2.1.59
   9-methyl-3-hydroxy-decanoyl-ACP => 9-methyl-trans-dec-2-enoyl-ACP + Water  (cytoplasm)

14. 9-methyl-trans-dec-2-enoyl-ACPNAD+ oxidoreductase (A-specific), EC 1.3.1.9
   9-methyl-trans-dec-2-enoyl-ACP + proton + Nicotinamide adenine dinucleotide - reduced => 9-methyl-decanoyl-ACP + Nicotinamide adenine dinucleotide  (cytoplasm)
   Genes: P998_RS19300

15. 9-methyl-decanoyl-ACPmalonyl-[acyl-carrier-protein] C-acyltransferase (decarboxylating), EC 2.3.1.41
   9-methyl-decanoyl-ACP + proton + Malonyl-[acyl-carrier protein] => 11-methyl-3-oxo-dodecanoyl-ACP + acyl carrier protein + Carbon dioxide  (cytoplasm)
   Genes: (P998_RS13130 or P998_RS27515) and (P998_RS11285 or P998_RS11510)

16. 11-methyl-3-oxo-dodecanoyl-ACPNADP+ oxidoreductase, EC 1.1.1.100
   11-methyl-3-oxo-dodecanoyl-ACP + proton + Nicotinamide adenine dinucleotide phosphate - reduced <=> 11-methyl-3-hydroxy-dodecanoyl-ACP + Nicotinamide adenine dinucleotide phosphate  (cytoplasm)
   Genes: P998_RS13120 or P998_RS25500

17. 11-methyl-3-hydroxy-dodecanoyl-ACP hydro-lyase, EC 4.2.1.59
   11-methyl-3-hydroxy-dodecanoyl-ACP => 11-methyl-trans-dodec-2-enoyl-ACP + Water  (cytoplasm)

18. 11-methyl-trans-dodec-2-enoyl-ACPNAD+ oxidoreductase (A-specific), EC 1.3.1.9
   11-methyl-trans-dodec-2-enoyl-ACP + proton + Nicotinamide adenine dinucleotide - reduced => 11-methyl-dodecanoyl-ACP + Nicotinamide adenine dinucleotide  (cytoplasm)
   Genes: P998_RS19300

19. 11-methyl-dodecanoyl-ACPmalonyl-[acyl-carrier-protein] C-acyltransferase (decarboxylating), EC 2.3.1.41
   11-methyl-dodecanoyl-ACP + proton + Malonyl-[acyl-carrier protein] => 13-methyl-3-oxo-tetra-decanoyl-ACP + acyl carrier protein + Carbon dioxide  (cytoplasm)
   Genes: (P998_RS11285 or P998_RS11510) and (P998_RS13130 or P998_RS27515)

20. 13-methyl-3-oxo-tetra-decanoyl-ACPNADP+ oxidoreductase, EC 1.1.1.100
   13-methyl-3-oxo-tetra-decanoyl-ACP + proton + Nicotinamide adenine dinucleotide phosphate - reduced <=> 13-methyl-3-hydroxy-tetra-decanoyl-ACP + Nicotinamide adenine dinucleotide phosphate  (cytoplasm)
   Genes: P998_RS13120 or P998_RS25500

21. 13-methyl-3-hydroxy-tetra-decanoyl-ACP hydro-lyase, EC 4.2.1.59
   13-methyl-3-hydroxy-tetra-decanoyl-ACP => 13-methyl-trans-tetra-dec-2-enoyl-ACP + Water  (cytoplasm)

22. 13-methyl-trans-tetra-dec-2-enoyl-ACPNAD+ oxidoreductase (A-specific), EC 1.3.1.9
   13-methyl-trans-tetra-dec-2-enoyl-ACP + proton + Nicotinamide adenine dinucleotide - reduced => 13-methyl-tetra-decanoyl-ACP + Nicotinamide adenine dinucleotide  (cytoplasm)
   Genes: P998_RS19300

23. 13-methyl-tetra-decanoyl-ACPmalonyl-[acyl-carrier-protein] C-acyltransferase (decarboxylating), EC 2.3.1.41
   13-methyl-tetra-decanoyl-ACP + proton + Malonyl-[acyl-carrier protein] => 15-methyl-3-oxo-hexa-decanoyl-ACP + acyl carrier protein + Carbon dioxide  (cytoplasm)
   Genes: (P998_RS27515 or P998_RS13130) and (P998_RS11510 or P998_RS11285)

24. 15-methyl-3-oxo-hexa-decanoyl-ACPNADP+ oxidoreductase, EC 1.1.1.100
   15-methyl-3-oxo-hexa-decanoyl-ACP + proton + Nicotinamide adenine dinucleotide phosphate - reduced <=> 15-methyl-3-hydroxy-hexa-decanoyl-ACP + Nicotinamide adenine dinucleotide phosphate  (cytoplasm)
   Genes: P998_RS13120 or P998_RS25500

25. 15-methyl-3-hydroxy-hexa-decanoyl-ACP hydro-lyase, EC 4.2.1.59
   15-methyl-3-hydroxy-hexa-decanoyl-ACP => 15-methyl-trans-hexa-dec-2-enoyl-ACP + Water  (cytoplasm)

26. 15-methyl-trans-hexa-dec-2-enoyl-ACPNAD+ oxidoreductase (A-specific), EC 1.3.1.9
   15-methyl-trans-hexa-dec-2-enoyl-ACP + proton + Nicotinamide adenine dinucleotide - reduced => 15-methyl-hexa-decanoyl-ACP + Nicotinamide adenine dinucleotide  (cytoplasm)
   Genes: P998_RS19300

27. 4-methyl-3-oxo-hexanoyl-ACPmalonyl-[acyl-carrier-protein] C-acyltransferase (decarboxylating), EC 2.3.1.41
   2-methylbutanoyl-ACP,2-methylbutyryl-ACP + proton + Malonyl-[acyl-carrier protein] => 4-methyl-3-oxo-hexanoyl-ACP + acyl carrier protein + Carbon dioxide  (cytoplasm)
   Genes: (P998_RS11510 or P998_RS11285) and (P998_RS13130 or P998_RS27515)

28. 4-methyl-3-oxo-hexanoyl-ACPNADP+ oxidoreductase, EC 1.1.1.100
   4-methyl-3-oxo-hexanoyl-ACP + proton + Nicotinamide adenine dinucleotide phosphate - reduced <=> 4-methyl-3-hydroxy-hexanoyl-ACP + Nicotinamide adenine dinucleotide phosphate  (cytoplasm)
   Genes: P998_RS13120 or P998_RS25500

29. 4-methyl-3-hydroxy-hexanoyl-ACP hydro-lyase, EC 4.2.1.59
   4-methyl-3-hydroxy-hexanoyl-ACP => 4-methyl-trans-hex-2-enoyl-ACP + Water  (cytoplasm)

30. 4-methyl-trans-hex-2-enoyl-ACPNAD+ oxidoreductase (A-specific), EC 1.3.1.9
   4-methyl-trans-hex-2-enoyl-ACP + proton + Nicotinamide adenine dinucleotide - reduced => 4-methyl-hexanoyl-ACP + Nicotinamide adenine dinucleotide  (cytoplasm)
   Genes: P998_RS19300

31. 4-methyl-hexanoyl-ACPmalonyl-[acyl-carrier-protein] C-acyltransferase (decarboxylating), EC 2.3.1.41
   4-methyl-hexanoyl-ACP + proton + Malonyl-[acyl-carrier protein] => 6-methyl-3-oxo-octanoyl-ACP + acyl carrier protein + Carbon dioxide  (cytoplasm)
   Genes: (P998_RS11510 or P998_RS11285) and (P998_RS13130 or P998_RS27515)

32. 6-methyl-3-oxo-octanoyl-ACPNADP+ oxidoreductase, EC 1.1.1.100
   6-methyl-3-oxo-octanoyl-ACP + proton + Nicotinamide adenine dinucleotide phosphate - reduced <=> 6-methyl-3-hydroxy-octanoyl-ACP + Nicotinamide adenine dinucleotide phosphate  (cytoplasm)
   Genes: P998_RS25500 or P998_RS13120

33. 6-methyl-3-hydroxy-octanoyl-ACP hydro-lyase, EC 4.2.1.59
   6-methyl-3-hydroxy-octanoyl-ACP => 6-methyl-trans-oct-2-enoyl-ACP + Water  (cytoplasm)

34. 6-methyl-trans-oct-2-enoyl-ACPNAD+ oxidoreductase (A-specific), EC 1.3.1.9
   6-methyl-trans-oct-2-enoyl-ACP + proton + Nicotinamide adenine dinucleotide - reduced => 6-methyl-octanoyl-ACP + Nicotinamide adenine dinucleotide  (cytoplasm)
   Genes: P998_RS19300

35. 6-methyl-octanoyl-ACPmalonyl-[acyl-carrier-protein] C-acyltransferase (decarboxylating), EC 2.3.1.41
   6-methyl-octanoyl-ACP + proton + Malonyl-[acyl-carrier protein] => 8-methyl-3-oxo-decanoyl-ACP + acyl carrier protein + Carbon dioxide  (cytoplasm)
   Genes: (P998_RS11510 or P998_RS11285) and (P998_RS13130 or P998_RS27515)

36. 8-methyl-3-oxo-decanoyl-ACPNADP+ oxidoreductase, EC 1.1.1.100
   8-methyl-3-oxo-decanoyl-ACP + proton + Nicotinamide adenine dinucleotide phosphate - reduced <=> 8-methyl-3-hydroxy-decanoyl-ACP + Nicotinamide adenine dinucleotide phosphate  (cytoplasm)
   Genes: P998_RS25500 or P998_RS13120

37. 8-methyl-3-hydroxy-decanoyl-ACP hydro-lyase, EC 4.2.1.59
   8-methyl-3-hydroxy-decanoyl-ACP => 8-methyl-trans-dec-2-enoyl-ACP + Water  (cytoplasm)

38. 8-methyl-trans-dec-2-enoyl-ACPNAD+ oxidoreductase (A-specific), EC 1.3.1.9
   8-methyl-trans-dec-2-enoyl-ACP + proton + Nicotinamide adenine dinucleotide - reduced => 8-methyl-decanoyl-ACP + Nicotinamide adenine dinucleotide  (cytoplasm)
   Genes: P998_RS19300

39. 8-methyl-decanoyl-ACPmalonyl-[acyl-carrier-protein] C-acyltransferase (decarboxylating), EC 2.3.1.41
   8-methyl-decanoyl-ACP + proton + Malonyl-[acyl-carrier protein] => 10-methyl-3-oxo-dodecanoyl-ACP + acyl carrier protein + Carbon dioxide  (cytoplasm)
   Genes: (P998_RS11510 or P998_RS11285) and (P998_RS13130 or P998_RS27515)

40. 10-methyl-3-oxo-dodecanoyl-ACPNADP+ oxidoreductase, EC 1.1.1.100
   10-methyl-3-oxo-dodecanoyl-ACP + proton + Nicotinamide adenine dinucleotide phosphate - reduced <=> 10-methyl-3-hydroxy-dodecanoyl-ACP + Nicotinamide adenine dinucleotide phosphate  (cytoplasm)
   Genes: P998_RS13120 or P998_RS25500

41. 10-methyl-3-hydroxy-dodecanoyl-ACP hydro-lyase, EC 4.2.1.59
   10-methyl-3-hydroxy-dodecanoyl-ACP => 10-methyl-trans-dodec-2-enoyl-ACP + Water  (cytoplasm)

42. 10-methyl-trans-dodec-2-enoyl-ACPNAD+ oxidoreductase (A-specific), EC 1.3.1.9
   10-methyl-trans-dodec-2-enoyl-ACP + proton + Nicotinamide adenine dinucleotide - reduced => 10-methyl-dodecanoyl-ACP + Nicotinamide adenine dinucleotide  (cytoplasm)
   Genes: P998_RS19300

43. 10-methyl-dodecanoyl-ACPmalonyl-[acyl-carrier-protein] C-acyltransferase (decarboxylating), EC 2.3.1.41
   10-methyl-dodecanoyl-ACP + proton + Malonyl-[acyl-carrier protein] => 12-methyl-3-oxo-tetra-decanoyl-ACP + acyl carrier protein + Carbon dioxide  (cytoplasm)
   Genes: (P998_RS11285 or P998_RS11510) and (P998_RS13130 or P998_RS27515)

44. 12-methyl-3-oxo-tetra-decanoyl-ACPNADP+ oxidoreductase, EC 1.1.1.100
   12-methyl-3-oxo-tetra-decanoyl-ACP + proton + Nicotinamide adenine dinucleotide phosphate - reduced <=> 12-methyl-3-hydroxy-tetra-decanoyl-ACP + Nicotinamide adenine dinucleotide phosphate  (cytoplasm)
   Genes: P998_RS25500 or P998_RS13120

45. 12-methyl-3-hydroxy-tetra-decanoyl-ACP hydro-lyase, EC 4.2.1.59
   12-methyl-3-hydroxy-tetra-decanoyl-ACP => 12-methyl-trans-tetra-dec-2-enoyl-ACP + Water  (cytoplasm)

46. 12-methyl-trans-tetra-dec-2-enoyl-ACPNAD+ oxidoreductase (A-specific), EC 1.3.1.9
   12-methyl-trans-tetra-dec-2-enoyl-ACP + proton + Nicotinamide adenine dinucleotide - reduced => 12-methyl-tetra-decanoyl-ACP + Nicotinamide adenine dinucleotide  (cytoplasm)
   Genes: P998_RS19300

47. 12-methyl-tetra-decanoyl-ACPmalonyl-[acyl-carrier-protein] C-acyltransferase (decarboxylating), EC 2.3.1.41
   12-methyl-tetra-decanoyl-ACP + proton + Malonyl-[acyl-carrier protein] => 14-methyl-3-oxo-hexa-decanoyl-ACP + acyl carrier protein + Carbon dioxide  (cytoplasm)
   Genes: (P998_RS11510 or P998_RS11285) and (P998_RS27515 or P998_RS13130)

48. 14-methyl-3-oxo-hexa-decanoyl-ACPNADP+ oxidoreductase, EC 1.1.1.100
   14-methyl-3-oxo-hexa-decanoyl-ACP + proton + Nicotinamide adenine dinucleotide phosphate - reduced <=> 14-methyl-3-hydroxy-hexa-decanoyl-ACP + Nicotinamide adenine dinucleotide phosphate  (cytoplasm)
   Genes: P998_RS25500 or P998_RS13120

49. 14-methyl-3-hydroxy-hexa-decanoyl-ACP hydro-lyase, EC 4.2.1.59
   14-methyl-3-hydroxy-hexa-decanoyl-ACP => 14-methyl-trans-hexa-dec-2-enoyl-ACP + Water  (cytoplasm)

50. 14-methyl-trans-hexa-dec-2-enoyl-ACPNAD+ oxidoreductase (A-specific), EC 1.3.1.9
   14-methyl-trans-hexa-dec-2-enoyl-ACP + proton + Nicotinamide adenine dinucleotide - reduced => 14-methyl-hexa-decanoyl-ACP + Nicotinamide adenine dinucleotide  (cytoplasm)
   Genes: P998_RS19300

51. acyl-CoA dehydrogeanse (hexanoyl-CoA), irreversible
   Flavin adenine dinucleotide oxidized + Hexanoyl-CoA (n-C6:0CoA) => Flavin adenine dinucleotide reduced + trans-Hex-2-enoyl-CoA  (cytoplasm)
   Genes: P998_RS16970

52. 10-methyl-trans-undec-2-enoyl-ACPNAD+ oxidoreductase (A-specific), EC 1.3.1.9
   10-methyl-trans-undec-2-enoyl-ACP + proton + Nicotinamide adenine dinucleotide - reduced => 10-methyl-undecanoyl-ACP + Nicotinamide adenine dinucleotide  (cytoplasm)
   Genes: P998_RS19300

53. 10-methyl-undecanoyl-ACPmalonyl-[acyl-carrier-protein] C-acyltransferase (decarboxylating), EC 2.3.1.41
   10-methyl-undecanoyl-ACP + proton + Malonyl-[acyl-carrier protein] => 12-methyl-3-oxo-tridecanoyl-ACP + acyl carrier protein + Carbon dioxide  (cytoplasm)
   Genes: (P998_RS27515 or P998_RS13130) and (P998_RS11285 or P998_RS11510)

54. 12-methyl-3-oxo-tridecanoyl-ACPNADP+ oxidoreductase, EC 1.1.1.100
   12-methyl-3-oxo-tridecanoyl-ACP + proton + Nicotinamide adenine dinucleotide phosphate - reduced <=> 12-methyl-3-hydroxy-tridecanoyl-ACP + Nicotinamide adenine dinucleotide phosphate  (cytoplasm)
   Genes: P998_RS25500 or P998_RS13120

55. 12-methyl-trans-tridec-2-enoyl-ACPNAD+ oxidoreductase (A-specific), EC 1.3.1.9
   12-methyl-trans-tridec-2-enoyl-ACP + proton + Nicotinamide adenine dinucleotide - reduced => 12-methyl-tridecanoyl-ACP + Nicotinamide adenine dinucleotide  (cytoplasm)
   Genes: P998_RS19300

56. 12-methyl-tridecanoyl-ACPmalonyl-[acyl-carrier-protein] C-acyltransferase (decarboxylating), EC 2.3.1.41
   12-methyl-tridecanoyl-ACP + proton + Malonyl-[acyl-carrier protein] => 14-methyl-3-oxo-pentadecanoyl-ACP + acyl carrier protein + Carbon dioxide  (cytoplasm)
   Genes: (P998_RS11285 or P998_RS11510) and (P998_RS13130 or P998_RS27515)

57. 14-methyl-3-oxo-pentadecanoyl-ACPNADP+ oxidoreductase, EC 1.1.1.100
   14-methyl-3-oxo-pentadecanoyl-ACP + proton + Nicotinamide adenine dinucleotide phosphate - reduced <=> 14-methyl-3-hydroxy-pentadecanoyl-ACP + Nicotinamide adenine dinucleotide phosphate  (cytoplasm)
   Genes: P998_RS13120 or P998_RS25500

58. 14-methyl-trans-pentadec-2-enoyl-ACPNAD+ oxidoreductase (A-specific), EC 1.3.1.9
   14-methyl-trans-pentadec-2-enoyl-ACP + proton + Nicotinamide adenine dinucleotide - reduced => 14-methyl-pentadecanoyl-ACP + Nicotinamide adenine dinucleotide  (cytoplasm)
   Genes: P998_RS19300

59. enoyl-[acyl-carrier-protein] reductase (NADH) (n-C16:0), EC 1.3.1.9
   proton + Nicotinamide adenine dinucleotide - reduced + trans-Hexadec-2-enoyl-[acyl-carrier protein] => Nicotinamide adenine dinucleotide + Palmitoyl-ACP (n-C16:0ACP)  (cytoplasm)
   Genes: P998_RS19300

60. 3-oxoacyl-[acyl-carrier-protein] synthase (n-C18:0), EC 2.3.1.41
   proton + Malonyl-[acyl-carrier protein] + Palmitoyl-ACP (n-C16:0ACP) => 3-Oxooctadecanoyl-[acyl-carrier protein] + acyl carrier protein + Carbon dioxide  (cytoplasm)
   Genes: (P998_RS11285 or P998_RS11510) and (P998_RS27515 or P998_RS13130)

61. 3-oxoacyl-[acyl-carrier-protein] reductase (n-C18:0), EC 1.1.1.100
   3-Oxooctadecanoyl-[acyl-carrier protein] + proton + Nicotinamide adenine dinucleotide phosphate - reduced <=> (R)-3-Hydroxyoctadecanoyl-[acyl-carrier protein] + Nicotinamide adenine dinucleotide phosphate  (cytoplasm)
   Genes: P998_RS25500 or P998_RS13120

62. 3-hydroxyacyl-[acyl-carrier-protein] dehydratase (n-C18:0), EC 4.2.1.59
   (R)-3-Hydroxyoctadecanoyl-[acyl-carrier protein] => Water + trans-octadec-2-enoyl-[acyl-carrier protein]  (cytoplasm)

63. enoyl-[acyl-carrier-protein] reductase (NADH) (n-C18:0), EC 1.3.1.9
   proton + Nicotinamide adenine dinucleotide - reduced + trans-octadec-2-enoyl-[acyl-carrier protein] => Nicotinamide adenine dinucleotide + Octadecanoyl-ACP (n-C18:0ACP)  (cytoplasm)
   Genes: P998_RS19300

64. 4-methyl-trans-pent-2-enoyl-ACPNAD+ oxidoreductase (A-specific), EC 1.3.1.9
   4-methyl-trans-pent-2-enoyl-ACP + proton + Nicotinamide adenine dinucleotide - reduced => 4-methyl-pentanoyl-ACP + Nicotinamide adenine dinucleotide  (cytoplasm)
   Genes: P998_RS19300

65. 4-methyl-pentanoyl-ACPmalonyl-[acyl-carrier-protein] C-acyltransferase (decarboxylating), EC 2.3.1.41
   4-methyl-pentanoyl-ACP + proton + Malonyl-[acyl-carrier protein] => 6-methyl-3-oxo-heptanoyl-ACP + acyl carrier protein + Carbon dioxide  (cytoplasm)
   Genes: (P998_RS13130 or P998_RS27515) and (P998_RS11510 or P998_RS11285)

66. 6-methyl-3-oxo-heptanoyl-ACPNADP+ oxidoreductase, EC 1.1.1.100
   6-methyl-3-oxo-heptanoyl-ACP + proton + Nicotinamide adenine dinucleotide phosphate - reduced <=> 6-methyl-3-hydroxy-heptanoyl-ACP + Nicotinamide adenine dinucleotide phosphate  (cytoplasm)
   Genes: P998_RS25500 or P998_RS13120

67. 6-methyl-trans-hept-2-enoyl-ACPNAD+ oxidoreductase (A-specific), EC 1.3.1.9
   6-methyl-trans-hept-2-enoyl-ACP + proton + Nicotinamide adenine dinucleotide - reduced => 6-methyl-heptanoyl-ACP + Nicotinamide adenine dinucleotide  (cytoplasm)
   Genes: P998_RS19300

68. 6-methyl-heptanoyl-ACPmalonyl-[acyl-carrier-protein] C-acyltransferase (decarboxylating), EC 2.3.1.41
   6-methyl-heptanoyl-ACP + proton + Malonyl-[acyl-carrier protein] => 8-methyl-3-oxo-nonanoyl-ACP + acyl carrier protein + Carbon dioxide  (cytoplasm)
   Genes: (P998_RS13130 or P998_RS27515) and (P998_RS11510 or P998_RS11285)

69. 8-methyl-3-oxo-nonanoyl-ACPNADP+ oxidoreductase, EC 1.1.1.100
   8-methyl-3-oxo-nonanoyl-ACP + proton + Nicotinamide adenine dinucleotide phosphate - reduced <=> 8-methyl-3-hydroxy-nonanoyl-ACP + Nicotinamide adenine dinucleotide phosphate  (cytoplasm)
   Genes: P998_RS25500 or P998_RS13120

70. 8-methyl-trans-non-2-enoyl-ACPNAD+ oxidoreductase (A-specific), EC 1.3.1.9
   8-methyl-trans-non-2-enoyl-ACP + proton + Nicotinamide adenine dinucleotide - reduced => 8-methyl-nonanoyl-ACP + Nicotinamide adenine dinucleotide  (cytoplasm)
   Genes: P998_RS19300

71. 8-methyl-nonanoyl-ACPmalonyl-[acyl-carrier-protein] C-acyltransferase (decarboxylating), EC 2.3.1.41
   8-methyl-nonanoyl-ACP + proton + Malonyl-[acyl-carrier protein] => 10-methyl-3-oxo-undecanoyl-ACP + acyl carrier protein + Carbon dioxide  (cytoplasm)
   Genes: (P998_RS11510 or P998_RS11285) and (P998_RS13130 or P998_RS27515)

72. 10-methyl-3-oxo-undecanoyl-ACPNADP+ oxidoreductase, EC 1.1.1.100
   10-methyl-3-oxo-undecanoyl-ACP + proton + Nicotinamide adenine dinucleotide phosphate - reduced <=> 10-methyl-3-hydroxy-undecanoyl-ACP + Nicotinamide adenine dinucleotide phosphate  (cytoplasm)
   Genes: P998_RS13120 or P998_RS25500

73. 3-hydroxyacyl-CoA dehydratase (3-hydroxyisobutyryl-CoA), EC 4.2.1.17
   2-Methylprop-2-enoyl-CoA + Water => (S)-3-Hydroxyisobutyryl-CoA  (cytoplasm)
   Genes: P998_RS24670 or P998_RS12885 or WP_003101155.1 or WP_003085498.1 or P998_RS26505 or WP_003087759.1 or P998_RS10805 or WP_003114169.1 or P998_RS13760 or WP_003104155.1 or WP_003146320.1 or WP_003087972.1 or WP_003114421.1 or P998_RS14160 or WP_003091874.1 or P998_RS27590 or WP_003144826.1 or WP_003143706.1 or WP_003145551.1 or P998_RS32050 or WP_009876903.1

74. 2-Methylprop-2-enoyl-CoA (2-Methylbut-2-enoyl-CoA), EC 4.2.1.17
   2-methylcrotonoyl-CoA(4-) + Water <=> (2S,3S)-3-hydroxy-2-methylbutanoyl-CoA(4-)  (cytoplasm)
   Genes: P998_RS14160 or WP_003104155.1 or WP_003146320.1 or WP_003114421.1 or WP_003087972.1 or WP_003145551.1 or P998_RS32050 or WP_009876903.1 or WP_003091874.1 or P998_RS27590 or WP_003144826.1 or WP_003143706.1 or WP_003085498.1 or P998_RS26505 or WP_003087759.1 or WP_003101155.1 or P998_RS12885 or P998_RS13760 or P998_RS10805 or WP_003114169.1 or P998_RS19680 or P998_RS24670

75. 3-hydroxyacyl-CoA dehydrogenase (2-Methylacetoacetyl-CoA), EC 1.1.1.35
   (2S,3S)-3-hydroxy-2-methylbutanoyl-CoA(4-) + Nicotinamide adenine dinucleotide <=> 2-methylacetoacetyl-CoA(4-) + proton + Nicotinamide adenine dinucleotide - reduced  (cytoplasm)
   Genes: ((P998_RS27590 or P998_RS19680 or WP_003100703.1 or WP_003123194.1 or P998_RS12885 or P998_RS15385 or P998_RS20235 or P998_RS34105 or WP_003122887.1 or WP_003146525.1 or WP_003143274.1) and (P998_RS24670 or P998_RS19680)) or P998_RS15385 or P998_RS20235 or P998_RS12885 or WP_003146525.1 or WP_003143274.1 or P998_RS34105 or WP_003122887.1 or WP_003100703.1 or P998_RS27590 or P998_RS19680 or WP_003123194.1

76. Fatty-Acid- Coenzyme A Ligase (Tetradecanoate), EC 6.2.1.3
   ATP + Coenzyme A + tetradecanoate (n-C14:0) => AMP + Diphosphate + Tetradecanoyl-CoA (n-C14:0CoA)  (cytoplasm)
   Genes: P998_RS16185 or WP_003091643.1 or P998_RS20290 or P998_RS11465 or P998_RS11460 or P998_RS13500 or WP_003103012.1 or P998_RS15125 or P998_RS16190 or P998_RS16045 or P998_RS08680 or WP_003143442.1 or P998_RS15370

77. acyl-CoA dehydrogenase (tetradecanoyl-CoA), EC 1.3.3.6, 1.3.8.7, 1.3.8.8
   Flavin adenine dinucleotide oxidized + Tetradecanoyl-CoA (n-C14:0CoA) <=> Flavin adenine dinucleotide reduced + trans-Tetradec-2-enoyl-CoA  (cytoplasm)
   Genes: P998_RS16970

78. acyl-CoA dehydrogenase (tetradecanoyl-CoA), reversed, EC 1.3.8.7, 1.3.8.8
   proton + Nicotinamide adenine dinucleotide - reduced + trans-Tetradec-2-enoyl-CoA => Nicotinamide adenine dinucleotide + Tetradecanoyl-CoA (n-C14:0CoA)  (cytoplasm)
   Genes: P998_RS13900 or P998_RS15060 or P998_RS20705 or P998_RS16540 or P998_RS18265

79. 3-hydroxyacyl-CoA dehydratase (3-hydroxytetradecanoyl-CoA), EC 4.2.1.17
   (S)-3-Hydroxytetradecanoyl-CoA <=> Water + trans-Tetradec-2-enoyl-CoA  (cytoplasm)
   Genes: P998_RS14160 or WP_003114421.1 or WP_003087972.1 or WP_003146320.1 or WP_003104155.1 or WP_009876903.1 or WP_003145551.1 or P998_RS32050 or WP_003143706.1 or WP_003144826.1 or P998_RS27590 or WP_003091874.1 or WP_003087759.1 or P998_RS26505 or WP_003085498.1 or P998_RS12885 or WP_003101155.1 or P998_RS13760 or WP_003114169.1 or P998_RS10805